One subsystem of blankName (saracardoso/Metabolic_Models), a genome-scale metabolic model of Homo sapiens: 10 reactions and 13 genes.

- globotriaosylceramide + UDP-N-acetyl-D-galactosamine => globoside + H+ + UDP in the lysosome. MAR00806 (EC 2.4.1.79), encoded by B3GALNT1. Closed in the default model.
- LacCer pool + UDP-galactose => globotriaosylceramide + H+ + UDP in the cytosol. MAR00801 (EC 2.4.1.228), encoded by A4GALT. Closed in the default model.
- globotriaosylceramide + H2O => galactose + LacCer pool in the cytosol. MAR00803 (EC 3.2.1.22), encoded by GLA. Closed in the default model.
- globotriaosylceramide + UDP-N-acetyl-D-galactosamine => globoside + H+ + UDP in the cytosol. MAR00805 (EC 2.4.1.79), encoded by B3GALNT1. Closed in the default model.
- globoside + H2O => globotriaosylceramide + N-acetylgalactosamine in the cytosol. MAR00807 (EC 3.2.1.52), encoded by HEXB or HEXD or HEXA.
- globoside + UDP-galactose => galactosylgloboside + H+ + UDP in the cytosol. MAR00809 (EC 2.4.1.-), encoded by B3GALT5. Closed in the default model.
- CMP-N-acetylneuraminate + galactosylgloboside => CMP + monosialylgalactosylgloboside in the cytosol. MAR00812 (EC 2.4.99.4), encoded by ST3GAL1 or ST3GAL4 or ST3GAL2. Closed in the default model.
- monosialylgalactosylgloboside + UDP-N-acetyl-D-galactosamine => H+ + UDP + V3(NeuAc)2-Gb5Cer in the cytosol. MAR00814 (EC 2.4.99.8), encoded by ST8SIA1. Closed in the default model.
- globoside + UDP-N-acetyl-D-galactosamine => H+ + IV3GalNAca-Gb4Cer + UDP in the cytosol. MAR00810 (EC 2.4.1.88), encoded by GBGT1.
- H2O + IV3GalNAca-Gb4Cer => globoside + N-acetylgalactosamine in the cytosol. MAR00811 (EC 3.2.1.49), encoded by NAGA.

Subsystem: Glycosphingolipid biosynthesis-globo series